One subsystem of Path2Models BMID000000141048, a genome-scale metabolic model of Yersinia pestis (strain Z176003): 94 reactions and 76 genes.
The model assigns no subsystems; reactions are grouped by the KEGG pathway of their KEGG reaction, so a group may be only a fragment of its pathway. Arrows are two-way because the pipeline did not curate directions.

1. ATP:pyruvate 2-O-phosphotransferase, EC 2.7.1.40
   pyruvate + ATP ⇌ H(+) + ADP + phosphoenolpyruvate  (intracellular)
   Genes: YPZ3_1492 or YPZ3_1760 or YPZ3_2445 or YPZ3_1478

2. GTP:pyruvate 2-O-phosphotransferase, EC 2.7.1.40
   H(+) + pyruvate + GTP ⇌ H(+) + GDP(2-) + phosphoenolpyruvate  (intracellular)
   Genes: YPZ3_1492 or YPZ3_1760 or YPZ3_2445

3. 2'-Deoxyguanosine 5'-diphosphate:oxidized-thioredoxin 2'-oxidoreductase, EC 1.17.4.1
   thioredoxin + GDP(2-) ⇌ thioredoxin disulfide + H2O + dGDP  (intracellular)
   Genes: YPZ3_1117 or YPZ3_1118 or YPZ3_2337 or YPZ3_2338

4. ATP:dGMP phosphotransferase, EC 2.7.4.12, 2.7.4.8
   dGDP + ADP ⇌ ATP + dGMP(2-)  (intracellular)
   Genes: YPZ3_0037

5. 2'-Deoxyguanosine 5'-monophosphate phosphohydrolase, EC 3.1.3.2, 3.1.3.31, 3.1.3.5, 3.1.3.6, 3.6.1.11
   H2O + dGMP(2-) ⇌ 2'-deoxyguanosine + phosphate  (intracellular)
   Genes: YPZ3_2262 or YPZ3_2724 or YPZ3_2957

6. Deoxyguanosine:orthophosphate ribosyltransferase, EC 2.4.2.1, 2.4.2.4
   guanine + 2-deoxy-alpha-D-ribose 1-phosphate(2-) ⇌ 2'-deoxyguanosine + phosphate  (intracellular)
   Genes: YPZ3_0427

7. dGTP triphosphohydrolase, EC 3.1.5.1
   H2O + dGTP(3-) ⇌ H(+) + triphosphate(4-) + 2'-deoxyguanosine  (intracellular)
   Genes: YPZ3_2980

8. ATP:deoxyguanosine 5'-phosphotransferase, EC 2.7.1.113, 2.7.1.74
   H(+) + dGMP(2-) + ADP ⇌ ATP + 2'-deoxyguanosine  (intracellular)
   Genes: YPZ3_2262 or YPZ3_2724 or YPZ3_2957

9. 2'-Deoxyguanosine 5'-triphosphate diphosphohydrolase, EC 3.5.4.25, 3.6.1.-, 3.6.1.19, 3.6.1.23, 3.6.1.55, 3.6.1.56
   H2O + dGTP(3-) ⇌ H(+) + diphosphate(3-) + dGMP(2-)  (intracellular)
   Genes: YPZ3_0782

10. 5-phosphoribosylamine:diphosphate phospho-alpha-D-ribosyltransferase (glutamate-amidating), EC 2.4.2.14
   H2O + L-glutamine zwitterion + 5-phosphoribosyl diphosphate ⇌ diphosphate(3-) + 5-phosphonato-D-ribosylaminium(1-) + L-glutamate  (intracellular)
   Genes: YPZ3_2533

11. Xanthosine-5'-phosphate:L-glutamine amido-ligase (AMP-forming), EC 6.3.4.1, 6.3.5.2
   H2O + 5'-xanthylate(2-) + ATP + L-glutamine zwitterion ⇌ 2 H(+) + diphosphate(3-) + GMP(3-) + AMP + L-glutamate  (intracellular)
   Genes: YPZ3_2457

12. 5'-Phosphoribosylformylglycinamide:L-glutamine amido-ligase (ADP-forming), EC 6.3.5.3
   H2O + ATP + L-glutamine zwitterion + N(2)-formyl-N(1)-(5-phospho-D-ribosyl)glycinamide(2-) ⇌ H(+) + 2-(Formamido)-N1-(5-prime-phosphoribosyl)acetamidine + ADP + L-glutamate + phosphate  (intracellular)
   Genes: YPZ3_2412

13. 2-(Formamido)-N1-(5-phosphoribosyl)acetamidine cyclo-ligase (ADP-forming), EC 6.3.3.1
   H(+) + ATP + 2-(Formamido)-N1-(5-prime-phosphoribosyl)acetamidine ⇌ H(+) + 5-amino-1-(5-phosphonato-D-ribosyl)imidazol-3-ium + ADP + phosphate  (intracellular)
   Genes: YPZ3_2494

14. 5-amino-1-(5-phospho-D-ribosyl)imidazole:carbon-dioxide ligase (ADP-forming), EC 6.3.4.18
   2 H(+) + 5-carboxylatoamino-1-(5-O-phosphonato-D-ribosyl)imidazole(3-) + ADP + phosphate ⇌ ATP + 5-amino-1-(5-phosphonato-D-ribosyl)imidazol-3-ium + bicarbonate  (intracellular)
   Genes: YPZ3_2711

15. inosine-5'-phosphate:NADP+ oxidoreductase (aminating), EC 1.6.6.8, 1.7.1.7
   2 H(+) + GMP(3-) + NADPH ⇌ IMP(2-) + NH4(+) + NADP(+)  (intracellular)
   Genes: YPZ3_3025

16. IMP:L-aspartate ligase (GDP-forming), EC 6.3.4.4
   H(+) + IMP(2-) + L-aspartate(1-) + GTP ⇌ 2 H(+) + GDP(2-) + N(6)-(1,2-dicarboxylatoethyl)-AMP(4-) + phosphate  (intracellular)
   Genes: YPZ3_0376

17. N6-(1,2-dicarboxyethyl)AMP AMP-lyase (fumarate-forming), EC 4.3.2.2
   AMP + fumarate(2-) ⇌ N(6)-(1,2-dicarboxylatoethyl)-AMP(4-)  (intracellular)
   Genes: YPZ3_2056

18. ATP:GMP phosphotransferase, EC 2.7.4.8
   H(+) + GMP(3-) + ATP ⇌ GDP(2-) + ADP  (intracellular)
   Genes: YPZ3_0037

19. guanosine-3',5'-bis(diphosphate) 3'-diphosphohydrolase, EC 3.1.7.2
   H(+) + guanosine 3',5'-bis(diphosphate) + H2O ⇌ diphosphate(3-) + GDP(2-)  (intracellular)
   Genes: YPZ3_0036

20. polyribonucleotide:phosphate guanylyltransferase, EC 2.7.7.8
   A 3'-phosphopolynucleotide + phosphate ⇌ GDP(2-) + A 3'-phosphopolynucleotide  (intracellular)
   Genes: YPZ3_3081

21. polyribonucleotide:phosphate adenylyltransferase, EC 2.7.7.8
   A 3'-phosphopolynucleotide + phosphate ⇌ A 3'-phosphopolynucleotide + ADP  (intracellular)
   Genes: YPZ3_3081

22. ATP:polynucleotide adenylyltransferase, EC 2.7.7.19, 2.7.7.48, 2.7.7.6
   ATP + A 3'-phosphopolynucleotide ⇌ diphosphate(3-) + A 3'-phosphopolynucleotide  (intracellular)
   Genes: YPZ3_0199 or YPZ3_3305 or YPZ3_3306

23. GTP:RNA guanylyltransferase (DNA-directed), EC 2.7.7.48, 2.7.7.6
   A 3'-phosphopolynucleotide + GTP ⇌ diphosphate(3-) + A 3'-phosphopolynucleotide  (intracellular)
   Genes: YPZ3_0199 or YPZ3_3305 or YPZ3_3306

24. ATP diphosphate-lyase (cyclizing; 3',5'-cyclic-AMP-forming), EC 4.6.1.1
   ATP ⇌ diphosphate(3-) + 3',5'-cyclic AMP(1-)  (intracellular)
   Genes: YPZ3_1086 or YPZ3_3402

25. adenosine 3',5'-phosphate 5'-nucleotidohydrolase, EC 3.1.4.17, 3.1.4.53
   H2O + 3',5'-cyclic AMP(1-) ⇌ H(+) + AMP  (intracellular)
   Genes: YPZ3_2377

26. Deoxyadenosine 5'-triphosphate:DNA deoxynucleotidyltransferase (DNA-directed), EC 2.7.7.7
   diphosphate(3-) + DNA ⇌ dATP + DNA  (intracellular)
   Genes: YPZ3_0016 or YPZ3_0416 or YPZ3_0966 or YPZ3_0988 or YPZ3_2083 or YPZ3_2302 or YPZ3_2751 or YPZ3_3037 or YPZ3_3515 or YPZ3_pMT0052

27. 2'-Deoxyadenosine 5'-triphosphate:oxydized-thioredoxin 2'-oxidoreductase, EC 1.17.4.2
   thioredoxin + ATP ⇌ thioredoxin disulfide + H2O + dATP  (intracellular)
   Genes: YPZ3_3049

28. ATP:dADP phosphotransferase, EC 2.7.4.6
   ATP + dADP ⇌ dATP + ADP  (intracellular)
   Genes: YPZ3_2445 or YPZ3_1492 or YPZ3_1760

29. dATP:pyruvate 2-O-phosphotransferase, EC 2.7.1.40
   pyruvate + dATP ⇌ H(+) + dADP + phosphoenolpyruvate  (intracellular)
   Genes: YPZ3_1492 or YPZ3_1760 or YPZ3_2445

30. 2'-Deoxyadenosine 5'-diphosphate:oxidized-thioredoxin 2'-oxidoreductase, EC 1.17.4.1
   thioredoxin + ADP ⇌ thioredoxin disulfide + H2O + dADP  (intracellular)
   Genes: YPZ3_1117 or YPZ3_1118 or YPZ3_2337 or YPZ3_2338

31. ATP:dAMP phosphotransferase, EC 2.7.4.11, 2.7.4.3
   dADP + ADP ⇌ ATP + dAMP  (intracellular)
   Genes: YPZ3_2747

32. 2'-Deoxyadenosine 5'-monophosphate phosphohydrolase, EC 3.1.3.5
   H2O + dAMP ⇌ 2'-deoxyadenosine + phosphate  (intracellular)
   Genes: YPZ3_2262 or YPZ3_2724 or YPZ3_2957

33. Deoxyadenosine:orthophosphate ribosyltransferase, EC 2.4.2.1, 2.4.2.4
   adenine + 2-deoxy-alpha-D-ribose 1-phosphate(2-) ⇌ 2'-deoxyadenosine + phosphate  (intracellular)
   Genes: YPZ3_0427

34. ATP:deoxyadenosine 5'-phosphotransferase, EC 2.7.1.74, 2.7.1.76
   H(+) + dAMP + ADP ⇌ ATP + 2'-deoxyadenosine  (intracellular)
   Genes: YPZ3_2262 or YPZ3_2724 or YPZ3_2957

35. 2'-Deoxyguanosine 5'-triphosphate:oxydized-thioredoxin 2'-oxidoreductase, EC 1.17.4.2
   thioredoxin + GTP ⇌ thioredoxin disulfide + H2O + dGTP(3-)  (intracellular)
   Genes: YPZ3_3049

36. ATP:dGDP phosphotransferase, EC 2.7.4.6
   H(+) + ATP + dGDP ⇌ dGTP(3-) + ADP  (intracellular)
   Genes: YPZ3_2445 or YPZ3_1492 or YPZ3_1760

37. Deoxyguanosine 5'-triphosphate:DNA deoxynucleotidyltransferase (DNA-directed), EC 2.7.7.7
   diphosphate(3-) + DNA ⇌ dGTP(3-) + DNA  (intracellular)
   Genes: YPZ3_0016 or YPZ3_0416 or YPZ3_0966 or YPZ3_0988 or YPZ3_2083 or YPZ3_2302 or YPZ3_2751 or YPZ3_3037 or YPZ3_3515 or YPZ3_pMT0052

38. dGTP:pyruvate 2-O-phosphotransferase, EC 2.7.1.40
   pyruvate + dGTP(3-) ⇌ H(+) + dGDP + phosphoenolpyruvate  (intracellular)
   Genes: YPZ3_1492 or YPZ3_1760 or YPZ3_2445

39. AMP:diphosphate phospho-D-ribosyltransferase, EC 2.4.2.7, 2.4.2.8
   adenine + 5-phosphoribosyl diphosphate ⇌ diphosphate(3-) + AMP  (intracellular)
   Genes: YPZ3_2752

40. Xanthosine-5'-phosphate:ammonia ligase (AMP-forming), EC 6.3.4.1, 6.3.5.2
   2 H(+) + diphosphate(3-) + GMP(3-) + AMP ⇌ NH4(+) + 5'-xanthylate(2-) + ATP  (intracellular)
   Genes: YPZ3_2457

41. allantoate amidinohydrolase (decarboxylating), EC 3.5.3.9
   2 H(+) + H2O + allantoate ⇌ CO(2) + NH4(+) + (S)-2-ureidoglycine  (intracellular)
   Genes: YPZ3_2855

42. Urea amidohydrolase, EC 3.5.1.5
   2 H(+) + urea + H2O ⇌ CO(2) + 2 NH4(+)  (intracellular)
   Genes: YPZ3_2349 or YPZ3_2350 or YPZ3_2351

43. IMP:NAD+ oxidoreductase, EC 1.1.1.205
   H(+) + NADH(2-) + 5'-xanthylate(2-) ⇌ IMP(2-) + H2O + NAD(+)  (intracellular)
   Genes: YPZ3_2456

44. ATP:inosine 5'-phosphotransferase, EC 2.7.1.73
   H(+) + IMP(2-) + ADP ⇌ ATP + inosine  (intracellular)
   Genes: YPZ3_2727

45. Inosine 5'-monophosphate phosphohydrolase, EC 3.1.3.1, 3.1.3.31, 3.1.3.5
   inosine + phosphate ⇌ IMP(2-) + H2O  (intracellular)
   Genes: YPZ3_2262 or YPZ3_2724 or YPZ3_2957

46. IMP:diphosphate phospho-D-ribosyltransferase, EC 2.4.2.8
   hypoxanthine + 5-phosphoribosyl diphosphate ⇌ diphosphate(3-) + IMP(2-)  (intracellular)
   Genes: YPZ3_3005

47. Inosine 5'-triphosphate pyrophosphohydrolase, EC 3.6.1.-, 3.6.1.19, 3.6.1.8
   H2O + ITP(3-) ⇌ H(+) + diphosphate(3-) + IMP(2-)  (intracellular)
   Genes: YPZ3_2976 or YPZ3_0782

48. IMP 1,2-hydrolase (decyclizing), EC 2.1.2.3, 3.5.4.10
   IMP(2-) + H2O ⇌ 5-formamido-1-(5-phospho-D-ribosyl)imidazole-4-carboxamide(2-)  (intracellular)
   Genes: YPZ3_3290

49. 10-Formyltetrahydrofolate:5'-phosphoribosyl-5-amino-4-imidazolecarboxamide formyltransferase, EC 2.1.2.3
   10-formyltetrahydrofolate(2-) + 5-amino-1-(5-phospho-D-ribosyl)imidazole-4-carboxamide(2-) ⇌ 5-formamido-1-(5-phospho-D-ribosyl)imidazole-4-carboxamide(2-) + (6S)-5,6,7,8-tetrahydrofolate  (intracellular)
   Genes: YPZ3_3290 or YPZ3_1944 or YPZ3_2493

50. 5-formaminoimidazole-4-carboxamide-1-beta-D-ribofuranosyl 5'-monophosphate synthetase, EC 6.3.4.-
   ATP + 5-amino-1-(5-phospho-D-ribosyl)imidazole-4-carboxamide(2-) + formate ⇌ 5-formamido-1-(5-phospho-D-ribosyl)imidazole-4-carboxamide(2-) + ADP + phosphate  (intracellular)
   Genes: YPZ3_3290

51. 10-Formyltetrahydrofolate:5'-phosphoribosylglycinamide formyltransferase, EC 2.1.2.2
   H(+) + N(2)-formyl-N(1)-(5-phospho-D-ribosyl)glycinamide(2-) + (6S)-5,6,7,8-tetrahydrofolate ⇌ 10-formyltetrahydrofolate(2-) + N(1)-(5-phospho-D-ribosyl)glycinamide(1-)  (intracellular)
   Genes: YPZ3_1944 or YPZ3_2493 or YPZ3_3290

52. 5-Phospho-D-ribosylamine:glycine ligase (ADP-forming), EC 6.3.4.13
   H(+) + N(1)-(5-phospho-D-ribosyl)glycinamide(1-) + ADP + phosphate ⇌ glycine + ATP + 5-phosphonato-D-ribosylaminium(1-)  (intracellular)
   Genes: YPZ3_3291

53. 5'-Inosinate phosphoribohydrolase, EC 3.2.2.12
   hypoxanthine + D-ribose 5-phosphate ⇌ IMP(2-) + H2O  (intracellular)
   Genes: YPZ3_3005

54. XMP:pyrophosphate phosphoribosyltransferase, EC 2.4.2.22, 2.4.2.8
   9H-xanthine + 5-phosphoribosyl diphosphate ⇌ diphosphate(3-) + 5'-xanthylate(2-)  (intracellular)
   Genes: YPZ3_3005 or YPZ3_2834

55. GMP:diphosphate 5-phospho-alpha-D-ribosyltransferase, EC 2.4.2.22, 2.4.2.7, 2.4.2.8
   guanine + 5-phosphoribosyl diphosphate ⇌ diphosphate(3-) + GMP(3-)  (intracellular)
   Genes: YPZ3_3005 or YPZ3_2834 or YPZ3_2752

56. Guanosine 5'-monophosphate phosphohydrolase, EC 3.1.3.1, 3.1.3.2, 3.1.3.25, 3.1.3.31, 3.1.3.5, 3.1.3.6, 3.6.1.11
   guanosine + phosphate ⇌ GMP(3-) + H2O  (intracellular)
   Genes: YPZ3_2262 or YPZ3_2724 or YPZ3_2957

57. ATP:guanosine 5'-phosphotransferase, EC 2.7.1.73
   H(+) + GMP(3-) + ADP ⇌ ATP + guanosine  (intracellular)
   Genes: YPZ3_2727

58. guanosine:phosphate alpha-D-ribosyltransferase, EC 2.4.2.1, 2.4.2.15
   guanine + alpha-D-ribose 1-phosphate(2-) ⇌ guanosine + phosphate  (intracellular)
   Genes: YPZ3_0427

59. Guanosine 3',5'-cyclic phosphate 5'-nucleotidohydrolase, EC 3.1.4.17, 3.1.4.35
   H2O + 3',5'-cyclic GMP(1-) ⇌ H(+) + GMP(3-)  (intracellular)
   Genes: YPZ3_2377

60. GTP diphosphohydrolase (diphosphate-forming), EC 3.5.4.25, 3.6.1.19, 3.6.1.55, 3.6.1.8, 3.6.1.9
   H2O + GTP ⇌ H(+) + diphosphate(3-) + GMP(3-)  (intracellular)
   Genes: YPZ3_2976 or YPZ3_0782

61. ATP:sulfate adenylyltransferase, EC 2.7.7.4
   H(+) + ATP + sulfate ⇌ diphosphate(3-) + adenosine 5'-phosphosulfate  (intracellular)
   Genes: YPZ3_2964 or YPZ3_2965

62. ATP:adenylylsulfate 3'-phosphotransferase, EC 2.7.1.25
   H(+) + 3'-phosphoadenosine-5'-phosphosulfate + ADP ⇌ adenosine 5'-phosphosulfate + ATP  (intracellular)
   Genes: YPZ3_2963 or YPZ3_3235

63. XTP pyrophosphohydrolase, EC 3.6.1.-, 3.6.1.19
   H(+) + diphosphate(3-) + 5'-xanthylate(2-) ⇌ XTP(3-) + H2O  (intracellular)
   Genes: YPZ3_0782

64. ATP diphosphohydrolase (diphosphate-forming), EC 3.6.1.8, 6.5.1.1, 6.5.1.3
   H2O + ATP ⇌ H(+) + diphosphate(3-) + AMP  (intracellular)
   Genes: YPZ3_2976

65. 2'-Deoxyinosine-5'-triphosphate pyrophosphohydrolase, EC 3.6.1.-, 3.6.1.19
   dITP + H2O ⇌ H(+) + diphosphate(3-) + dIMP  (intracellular)
   Genes: YPZ3_0782

66. GTP diphosphate-lyase (cyclizing; 3',5'-cyclic-GMP-forming), EC 4.6.1.1, 4.6.1.2
   diphosphate(3-) + 3',5'-cyclic GMP(1-) ⇌ GTP  (intracellular)
   Genes: YPZ3_1086 or YPZ3_3402

67. 1-(5'-Phosphoribosyl)-5-amino-4-imidazolecarboxamide:pyrophosphate phosphoribosyltransferase, EC 2.4.2.7
   5-phosphoribosyl diphosphate + 5-amino-4-imidazolecarboxyamide ⇌ diphosphate(3-) + 5-amino-1-(5-phospho-D-ribosyl)imidazole-4-carboxamide(2-)  (intracellular)
   Genes: YPZ3_2752

68. 1-(5'-Phosphoribosyl)-5-amino-4-(N-succinocarboxamide)-imidazole AMP-lyase, EC 4.3.2.2
   (2S)-2-[5-amino-1-(5-O-phosphonato-beta-D-ribosyl)imidazole-4-carboxamido]succinate ⇌ 5-amino-1-(5-phospho-D-ribosyl)imidazole-4-carboxamide(2-) + fumarate(2-)  (intracellular)
   Genes: YPZ3_2056

69. Xanthosine 5'-phosphate phosphohydrolase, EC 3.1.3.5
   H2O + 5'-xanthylate(2-) ⇌ xanthosine + phosphate  (intracellular)
   Genes: YPZ3_2262 or YPZ3_2724 or YPZ3_2957

70. Xanthosine:orthophosphate ribosyltransferase, EC 2.4.2.-, 2.4.2.1
   9H-xanthine + alpha-D-ribose 1-phosphate(2-) ⇌ xanthosine + phosphate  (intracellular)
   Genes: YPZ3_0427 or YPZ3_1061

71. inosine:phosphate alpha-D-ribosyltransferase, EC 2.4.2.1, 2.4.2.15, 2.4.2.44
   hypoxanthine + alpha-D-ribose 1-phosphate(2-) ⇌ inosine + phosphate  (intracellular)
   Genes: YPZ3_0427

72. ATP:GDP phosphotransferase, EC 2.7.4.6, 2.7.4.8
   H(+) + GTP + ADP ⇌ ATP + GDP(2-)  (intracellular)
   Genes: YPZ3_2445 or YPZ3_1492 or YPZ3_1760

73. ATP:D-ribose-5-phosphate diphosphotransferase, EC 2.7.6.1
   H(+) + AMP + 5-phosphoribosyl diphosphate ⇌ ATP + D-ribose 5-phosphate  (intracellular)
   Genes: YPZ3_1806

74. D-Ribose 1,5-phosphomutase, EC 5.4.2.2, 5.4.2.7
   alpha-D-ribose 1-phosphate(2-) ⇌ D-ribose 5-phosphate  (intracellular)
   Genes: YPZ3_0426 or YPZ3_2368

75. AMP phosphoribohydrolase, EC 3.2.2.4
   adenine + D-ribose 5-phosphate ⇌ AMP + H2O  (intracellular)
   Genes: YPZ3_1584

76. ADP-ribose ribophosphohydrolase, EC 3.6.1.-, 3.6.1.13, 3.6.1.21, 3.6.1.53
   H2O + ADP-D-ribose ⇌ 2 H(+) + AMP + D-ribose 5-phosphate  (intracellular)
   Genes: YPZ3_0621 or YPZ3_0123

77. 1-(5-Phosphoribosyl)-5-amino-4-carboxyimidazole:L-aspartate ligase (ADP-forming), EC 6.3.2.6
   H(+) + (2S)-2-[5-amino-1-(5-O-phosphonato-beta-D-ribosyl)imidazole-4-carboxamido]succinate + ADP + phosphate ⇌ ATP + L-aspartate(1-) + 5-amino-1-(5-phosphonato-D-ribosyl)imidazole-4-carboxylate  (intracellular)
   Genes: YPZ3_2695

78. 5-carboxyamino-1-(5-phospho-D-ribosyl)imidazole carboxymutase, EC 5.4.99.18
   5-amino-1-(5-phosphonato-D-ribosyl)imidazole-4-carboxylate ⇌ 5-carboxylatoamino-1-(5-O-phosphonato-D-ribosyl)imidazole(3-)  (intracellular)
   Genes: YPZ3_2710

79. ATP:ADP phosphatransferase, EC 2.4.2.12, 2.7.4.6, 3.6.4.10
   ATP + ADP ⇌ ATP + ADP  (intracellular)
   Genes: YPZ3_2445 or YPZ3_1492 or YPZ3_1760

80. ATP:AMP phosphotransferase, EC 2.7.4.3
   AMP + ATP ⇌ 2 ADP  (intracellular)
   Genes: YPZ3_2747

81. Deoxyinosine:orthophosphate ribosyltransferase, EC 2.4.2.1, 2.4.2.4
   hypoxanthine + 2-deoxy-alpha-D-ribose 1-phosphate(2-) ⇌ phosphate + 2'-deoxyinosine  (intracellular)
   Genes: YPZ3_0427

82. ATP:IDP phosphotransferase, EC 2.7.4.6
   H(+) + ATP + IDP ⇌ ITP(3-) + ADP  (intracellular)
   Genes: YPZ3_2445

83. Allantoin amidohydrolase, EC 3.5.2.5
   H2O + Allantoin ⇌ H(+) + allantoate  (intracellular)
   Genes: YPZ3_2333

84. guanosine 3'-diphosphate 5'-triphosphate 5'-phosphohydrolase, EC 3.6.1.11, 3.6.1.40
   2 H(+) + guanosine 3',5'-bis(diphosphate) + phosphate ⇌ H(+) + guanosine 3'-diphosphate 5'-triphosphate + H2O  (intracellular)
   Genes: YPZ3_2485 or YPZ3_3424

85. ATP:GTP 3'-diphosphotransferase, EC 2.7.6.5
   H(+) + AMP + guanosine 3'-diphosphate 5'-triphosphate ⇌ ATP + GTP  (intracellular)
   Genes: YPZ3_2977

86. P1,P4-bis(5'-adenosyl)-tetraphosphate nucleotidebisphosphohydrolase, EC 3.6.1.41
   2 H(+) + 2 ADP ⇌ P(1),P(4)-bis(5'-adenosyl) tetraphosphate(4-) + H2O  (intracellular)
   Genes: YPZ3_0475

87. 2',3'-Cyclic GMP 3'-nucleotidohydrolase, EC 3.1.4.16
   H2O + 2',3'-cyclic GMP ⇌ H(+) + 3'-GMP  (intracellular)
   Genes: YPZ3_3234

88. 2',3'-Cyclic AMP 3'-nucleotidohydrolase, EC 3.1.4.16
   H2O + 2',3'-cyclic AMP ⇌ H(+) + 3'-AMP  (intracellular)
   Genes: YPZ3_3234

89. ATP phosphohydrolase, EC 3.6.3.6
   H2O + ATP ⇌ H(+) + ADP + phosphate  (intracellular)
   Genes: YPZ3_2976

90. ATP:dIDP phosphotransferase, EC 2.7.4.6
   dIDP + ATP ⇌ dITP + ADP  (intracellular)
   Genes: YPZ3_2445

91. ATP:adenosine 5'-phosphotransferase, EC 2.7.1.20, 2.7.1.74
   H(+) + AMP + ADP ⇌ adenosine + ATP  (intracellular)
   Genes: YPZ3_2262 or YPZ3_2724 or YPZ3_2957

92. Adenosine 5'-monophosphate phosphohydrolase, EC 3.1.3.1, 3.1.3.2, 3.1.3.31, 3.1.3.5, 3.1.3.6, 3.6.1.11, 3.6.1.5, 3.6.1.9
   adenosine + phosphate ⇌ AMP + H2O  (intracellular)
   Genes: YPZ3_2262 or YPZ3_2724 or YPZ3_2957

93. Adenosine:phosphate alpha-D-ribosyltransferase, EC 2.4.2.1, 2.4.2.28
   adenosine + phosphate ⇌ adenine + alpha-D-ribose 1-phosphate(2-)  (intracellular)
   Genes: YPZ3_0427

94. Adenosine ribohydrolase, EC 3.2.2.1, 3.2.2.7, 3.2.2.8
   H2O + adenosine ⇌ adenine + beta-D-ribose  (intracellular)
   Genes: YPZ3_0427

Subsystem: Purine metabolism